A KEGG organism pathway
Organism: Escherichia coli ABU 83972 (Prokaryotes > Bacteria > Enterobacteria > Escherichia)
Derived from the reference map by orthology, which does not show that the pathway is active here.

Reaction sequence 1
(1) UDP-N-acetyl-alpha-D-glucosamine => UDP-3-O-(3-hydroxytetradecanoyl)-N-acetylglucosamine. (3R)-3-Hydroxytetradecanoyl-[acyl-carrier protein] + UDP-N-acetyl-alpha-D-glucosamine <=> Acyl-carrier protein + UDP-3-O-(3-hydroxytetradecanoyl)-N-acetylglucosamine (R04567, EC 2.3.1.129). Catalysed by UDP-N-acetylglucosamine acyltransferase: lpxA (ECABU_c01940).
(2) UDP-3-O-(3-hydroxytetradecanoyl)-N-acetylglucosamine => UDP-3-O-(3-hydroxytetradecanoyl)-D-glucosamine. UDP-3-O-(3-hydroxytetradecanoyl)-N-acetylglucosamine + H2O <=> UDP-3-O-(3-hydroxytetradecanoyl)-D-glucosamine + Acetate (R04587, EC 3.5.1.108). Catalysed by UDP-3-O-[3-hydroxymyristoyl] N-acetylglucosamine deacetylase: lpxC (ECABU_c01010).
(3) UDP-3-O-(3-hydroxytetradecanoyl)-D-glucosamine => UDP-2,3-bis(3-hydroxytetradecanoyl)glucosamine. UDP-3-O-(3-hydroxytetradecanoyl)-D-glucosamine + (3R)-3-Hydroxytetradecanoyl-[acyl-carrier protein] <=> UDP-2,3-bis(3-hydroxytetradecanoyl)glucosamine + Acyl-carrier protein (R04550, EC 2.3.1.191). Catalysed by UDP-3-O-[3-hydroxymyristoyl] glucosamine N-acyltransferase: lpxD (ECABU_c01920).
(4) UDP-2,3-bis(3-hydroxytetradecanoyl)glucosamine => Lipid X. UDP-2,3-bis(3-hydroxytetradecanoyl)glucosamine + H2O <=> UMP + Lipid X (R04549, EC 3.6.1.54). Catalysed by UDP-2,3-diacylglucosamine hydrolase: lpxH (ECABU_c06035).
(5) UDP-2,3-bis(3-hydroxytetradecanoyl)glucosamine + Lipid X => Lipid A disaccharide. UDP-2,3-bis(3-hydroxytetradecanoyl)glucosamine + Lipid X <=> UDP + Lipid A disaccharide (R04606, EC 2.4.1.182). Catalysed by lipid-A-disaccharide synthase: lpxB (ECABU_c01950).
(6) Lipid A disaccharide => 2,3,2'3'-Tetrakis(3-hydroxytetradecanoyl)-D-glucosaminyl-1,6-beta-D-glucosamine 1,4'-bisphosphate. ATP + Lipid A disaccharide <=> ADP + 2,3,2'3'-Tetrakis(3-hydroxytetradecanoyl)-D-glucosaminyl-1,6-beta-D-glucosamine 1,4'-bisphosphate (R04657, EC 2.7.1.130). Catalysed by tetraacyldisaccharide 4'-kinase: lpxK (ECABU_c09540).
(7) 2,3,2'3'-Tetrakis(3-hydroxytetradecanoyl)-D-glucosaminyl-1,6-beta-D-glucosamine 1,4'-bisphosphate => 3-Deoxy-D-manno-octulosonyl-lipid IV(A). 2,3,2'3'-Tetrakis(3-hydroxytetradecanoyl)-D-glucosaminyl-1,6-beta-D-glucosamine 1,4'-bisphosphate + CMP-3-deoxy-D-manno-octulosonate <=> 3-Deoxy-D-manno-octulosonyl-lipid IV(A) + CMP (R04658, EC 2.4.99.12). Catalysed by 3-deoxy-D-manno-octulosonic-acid transferase: waaA (ECABU_c40720).
(8) 3-Deoxy-D-manno-octulosonyl-lipid IV(A) => KDO2-lipid IVA. 3-Deoxy-D-manno-octulosonyl-lipid IV(A) + CMP-3-deoxy-D-manno-octulosonate <=> KDO2-lipid IVA + CMP (R05074, EC 2.4.99.13). Catalysed by 3-deoxy-D-manno-octulosonic-acid transferase: waaA.
(9) KDO2-lipid IVA => Lauroyl-KDO2-lipid IV(A). Dodecanoyl-[acyl-carrier protein] + KDO2-lipid IVA <=> Lauroyl-KDO2-lipid IV(A) + Acyl-carrier protein (R05146, EC 2.3.1.241). Catalysed by Kdo2-lipid IVA lauroyltransferase/acyltransferase: lpxL (ECABU_c12690).
(10) Lauroyl-KDO2-lipid IV(A) => KDO2-lipid A. Tetradecanoyl-[acp] + Lauroyl-KDO2-lipid IV(A) <=> KDO2-lipid A + Acyl-carrier protein (R05075, EC 2.3.1.243). Catalysed by lauroyl-Kdo2-lipid IVA myristoyltransferase: msbB (ECABU_c21170).

Further reactions
  1-Dephospho-KDO2-lipid A => 1-PEtN-KDO2-lipid A. Phosphatidylethanolamine + 1-Dephospho-KDO2-lipid A <=> Diacylglycerol + 1-PEtN-KDO2-lipid A (R12202, EC 2.7.8.43). Catalysed by lipid A ethanolaminephosphotransferase: yjdB (ECABU_c46670).
  Undecaprenyl phosphate alpha-L-Ara4N + 2,3,2'3'-Tetrakis(3-hydroxytetradecanoyl)-D-glucosaminyl-1,6-beta-D-glucosamine 1,4'-bisphosphate => Lipid IIA. Undecaprenyl phosphate alpha-L-Ara4N + 2,3,2'3'-Tetrakis(3-hydroxytetradecanoyl)-D-glucosaminyl-1,6-beta-D-glucosamine 1,4'-bisphosphate <=> Lipid IIA + di-trans,poly-cis-Undecaprenyl phosphate (R09773, EC 2.4.2.43). Catalysed by 4-amino-4-deoxy-L-arabinose transferase: arnT (ECABU_c25910).
  Undecaprenyl phosphate alpha-L-Ara4N + Lipid IVB => Lipid IIB. Undecaprenyl phosphate alpha-L-Ara4N + Lipid IVB <=> Lipid IIB + di-trans,poly-cis-Undecaprenyl phosphate (R12207, EC 2.4.2.43). Catalysed by 4-amino-4-deoxy-L-arabinose transferase: arnT.
  KDO2-lipid IVA => (9Z)-Hexadec-9-enoyl-KDO2-lipid IV(A). Hexadecenoyl-[acyl-carrier protein] + KDO2-lipid IVA <=> (9Z)-Hexadec-9-enoyl-KDO2-lipid IV(A) + Acyl-carrier protein (R10906, EC 2.3.1.242). Catalysed by KDO2-lipid IV(A) palmitoleoyltransferase: ECABU_c26980.
  (9Z)-Hexadec-9-enoyl-KDO2-lipid IV(A) => Palmitoleoyl-myristoyl-KDO2-lipid A. Tetradecanoyl-[acp] + (9Z)-Hexadec-9-enoyl-KDO2-lipid IV(A) <=> Palmitoleoyl-myristoyl-KDO2-lipid A + Acyl-carrier protein (R12197, EC 2.3.1.243). Catalysed by lauroyl-Kdo2-lipid IVA myristoyltransferase: msbB.
  Undecaprenyl phosphate alpha-L-Ara4N + KDO2-lipid A => alpha-Kdo-(2->4)-alpha-Kdo-(2->6)-[4-P-L-Ara4N]-lipid A. KDO2-lipid A + Undecaprenyl phosphate alpha-L-Ara4N <=> alpha-Kdo-(2->4)-alpha-Kdo-(2->6)-[4-P-L-Ara4N]-lipid A + di-trans,poly-cis-Undecaprenyl phosphate (R09781, EC 2.4.2.43). Catalysed by 4-amino-4-deoxy-L-arabinose transferase: arnT.
  KDO2-lipid A => KDO2-lipid A 1-diphosphate. di-trans,poly-cis-Undecaprenyl diphosphate + KDO2-lipid A <=> di-trans,poly-cis-Undecaprenyl phosphate + KDO2-lipid A 1-diphosphate (R11186, EC 2.7.4.29). Catalysed by Kdo2-lipid A phosphotransferase: yeiU (ECABU_c25060).
  KDO2-lipid A => PEtN-KDO2-lipid A. Phosphatidylethanolamine + KDO2-lipid A <=> 1,2-Diacyl-sn-glycerol + PEtN-KDO2-lipid A (R11204, EC 2.7.8.42). Catalysed by KDO II ethanolaminephosphotransferase: yhjW (ECABU_c39880).
  KDO2-lipid A => KDO2-lipid A 1-(2-aminoethyl diphosphate). Phosphatidylethanolamine + KDO2-lipid A <=> Diacylglycerol + KDO2-lipid A 1-(2-aminoethyl diphosphate) (R11555, EC 2.7.8.43). Catalysed by lipid A ethanolaminephosphotransferase: yjdB.
  KDO2-lipid A 1-(2-aminoethyl diphosphate) => KDO2-lipid A 1,4'-bis(2-aminoethyl diphosphate). Phosphatidylethanolamine + KDO2-lipid A 1-(2-aminoethyl diphosphate) <=> Diacylglycerol + KDO2-lipid A 1,4'-bis(2-aminoethyl diphosphate) (R11557, EC 2.7.8.43). Catalysed by lipid A ethanolaminephosphotransferase: yjdB.
  D-Arabinose 5-phosphate => 3-Deoxy-D-manno-octulosonate 8-phosphate. 3-Deoxy-D-manno-octulosonate 8-phosphate + Orthophosphate <=> Phosphoenolpyruvate + D-Arabinose 5-phosphate + H2O (R03254, EC 2.5.1.55). Catalysed by 2-dehydro-3-deoxyphosphooctonate aldolase (KDO 8-P synthase): kdsA (ECABU_c14860).
  3-Deoxy-D-manno-octulosonate 8-phosphate => 3-Deoxy-D-manno-octulosonate. 3-Deoxy-D-manno-octulosonate 8-phosphate + H2O <=> 3-Deoxy-D-manno-octulosonate + Orthophosphate (R03350, EC 3.1.3.45). Catalysed by 3-deoxy-D-manno-octulosonate 8-phosphate phosphatase (KDO 8-P phosphatase): kdsC (ECABU_c36130).
  3-Deoxy-D-manno-octulosonate => CMP-3-deoxy-D-manno-octulosonate. CTP + 3-Deoxy-D-manno-octulosonate <=> Diphosphate + CMP-3-deoxy-D-manno-octulosonate (R03351, EC 2.7.7.38). Catalysed by 3-deoxy-manno-octulosonate cytidylyltransferase (CMP-KDO synthetase): kdsB (ECABU_c09570), kpsU (ECABU_c33460).
  Sedoheptulose 7-phosphate <=> D-glycero-beta-D-manno-Heptose 7-phosphate (R05645, EC 5.3.1.28). Catalysed by D-sedoheptulose 7-phosphate isomerase: lpcA (ECABU_c03270).
  D-glycero-beta-D-manno-Heptose 7-phosphate => D-glycero-beta-D-manno-Heptose 1,7-bisphosphate. ATP + D-glycero-beta-D-manno-Heptose 7-phosphate <=> ADP + D-glycero-beta-D-manno-Heptose 1,7-bisphosphate (R05646, EC 2.7.1.167). Catalysed by D-beta-D-heptose 7-phosphate kinase / D-beta-D-heptose 1-phosphate adenosyltransferase: rfaE (ECABU_c34690).
  D-glycero-beta-D-manno-Heptose 1,7-bisphosphate => D-glycero-beta-D-manno-Heptose 1-phosphate. D-glycero-beta-D-manno-Heptose 1,7-bisphosphate + H2O <=> D-glycero-beta-D-manno-Heptose 1-phosphate + Orthophosphate (R05647, EC 3.1.3.82). Catalysed by D-glycero-D-manno-heptose 1,7-bisphosphate phosphatase: gmhB (ECABU_c02160).
  D-glycero-beta-D-manno-Heptose 1-phosphate => ADP-D-glycero-beta-D-manno-heptose. ATP + D-glycero-beta-D-manno-Heptose 1-phosphate <=> Diphosphate + ADP-D-glycero-beta-D-manno-heptose (R05644, EC 2.7.7.70). Catalysed by D-beta-D-heptose 7-phosphate kinase / D-beta-D-heptose 1-phosphate adenosyltransferase: rfaE.
  ADP-D-glycero-beta-D-manno-heptose <=> ADP-L-glycero-beta-D-manno-heptose (R05176, EC 5.1.3.20). Catalysed by ADP-L-glycero-D-manno-heptose 6-epimerase: rfaD (ECABU_c40600).
  Sedoheptulose 7-phosphate <=> D-glycero-alpha-D-manno-Heptose 7-phosphate (R09769, EC 5.3.1.28). Catalysed by D-sedoheptulose 7-phosphate isomerase: lpcA.
  D-glycero-alpha-D-manno-Heptose 1,7-bisphosphate => D-glycero-alpha-D-manno-Heptose 1-phosphate. D-glycero-alpha-D-manno-Heptose 1,7-bisphosphate + H2O <=> D-glycero-alpha-D-manno-Heptose 1-phosphate + Orthophosphate (R09771, EC 3.1.3.83). Catalysed by D-glycero-D-manno-heptose 1,7-bisphosphate phosphatase: gmhB.
  Octadecanoyl-[acyl-carrier protein] + H. pylori KDO2-lipid IVA <=> Stearoyl-KDO2-lipid IVA + Acyl-carrier protein (R12193, EC 2.3.1.-). Catalysed by Kdo2-lipid IVA lauroyltransferase/acyltransferase: lpxL.
  D-Arabinose 5-phosphate <=> D-Ribulose 5-phosphate (R01530, EC 5.3.1.13). Catalysed by arabinose-5-phosphate isomerase: kpsF (ECABU_c33430), kdsD (ECABU_c36120), ECABU_c31090.
  3-Deoxy-D-manno-octulosonyl-lipid IV(A) + CMP-3-deoxy-D-manno-octulosonate <=> Di[3-deoxy-D-manno-octulosonyl]-lipid IV(A) + CMP (R06285, EC 2.4.99.13). Catalysed by 3-deoxy-D-manno-octulosonic-acid transferase: waaA.

Other genes on the map
  rfaC (ECABU_c40620): lipopolysaccharide heptosyltransferase-1 [K02841; EC 2.4.99.23]
  rfaF (ECABU_c40610): ADP-heptose--lps heptosyltransferase II involved in lipopolysaccharide core biosynthesis [K02843; EC 2.4.99.24]
  ECABU_c40690: lipopolysaccharide core biosynthesis protein [K02848; EC 2.7.1.235]
  yijP (ECABU_c44660): inner membrane protein [K19353; EC 2.7.8.-]
  rfaQ (ECABU_c40710): lipopolysaccharide core biosynthesis glycosyltransferase [K02849; EC 2.4.99.25]
  yibD (ECABU_c40560): putative glycosyl transferase YibD [K19354; EC 2.4.1.-]
  ECABU_c40660: lipopolysaccharide core biosynthesis protein [K02850; EC 2.7.1.-]
  ECABU_c40700: lipopolysaccharide core biosynthesis protein [K02844; EC 2.4.1.-]
  ECABU_c40680: lipopolysaccharide 1,3-galactosyltransferase [K03275; EC 2.4.1.-]
  ECABU_c40640: glycosyl transferase [K12983; EC 2.4.1.-]
  ECABU_c40670: lipopolysaccharide 1,2-glucosyltransferase [K03276; EC 2.4.1.-]
  ECABU_c40650: lipopolysaccharide 1,2-galactosyltransferase [K12985; EC 2.4.1.-]
  ECABU_c40630: O-antigen polymerase [K02847; EC 2.4.99.26]

This pathway is Lipopolysaccharide biosynthesis - Escherichia coli ABU 83972.
KEGG pathway eab00540
Class: Metabolism > Glycan biosynthesis and metabolism

Lipopolysaccharide (LPS) is the major component of the outer membrane of Gram-negative bacteria consisting of three domains: a hydrophobic anchor called lipid A, a non-repeating core oligosaccharide (OS) and a repetitive glycan polymer called O-antigen or O-polysaccharide (O-PS). The enzymes for the biosynthesis of lipid A are well conserved among Gram-negative bacterial species. The core OS connecting lipid A with O-antigen is divided into inner and outer parts. Five core types, K-12 and R1-R4, are identified in Escherichia coli, with the common inner part composed of Kdo (ketodeoxyoctulosonic acid) and Hep (heptose) residues and the outer part made of various sugar residues. O-antigen is the most variable part used for serotyping of pathogenic Escherichia coli, where about 170 types are known. All three domains are involved in toxicity, pathogenicity, antimicrobial resistance and other activities.

Modules complete in this genome
  KDO2-lipid A biosynthesis, Raetz pathway, LpxL-LpxM type (M00060)
